One subsystem of Path2Models BMID000000142565, a genome-scale metabolic model of Stanieria cyanosphaera (strain ATCC 29371 / PCC 7437): 11 reactions and 12 genes.
The model assigns no subsystems; reactions are grouped by the KEGG pathway of their KEGG reaction, so a group may be only a fragment of its pathway. Arrows are two-way because the pipeline did not curate directions.

reaction | equation | compartment | EC | gene rule | PMID
L-Glutamate:ammonia ligase (ADP-forming) | H(+) + L-glutamine zwitterion + ADP + phosphate ⇌ NH4(+) + ATP + L-glutamate | intracellular | 6.3.1.2 | Sta7437_1933 or Sta7437_2160 | -
L-Glutamate:NADP+ oxidoreductase (transaminating) | H(+) + 2-oxoglutarate + L-glutamine zwitterion + NADPH ⇌ NADP(+) + 2 L-glutamate | intracellular | 1.4.1.13 | Sta7437_2251 or Sta7437_1727 or Sta7437_3733 or Sta7437_0772 | -
L-glutamate:NAD+ oxidoreductase (transaminating) | H(+) + NADH(2-) + 2-oxoglutarate + L-glutamine zwitterion ⇌ NAD(+) + 2 L-glutamate | intracellular | 1.4.1.14 | Sta7437_2251 or Sta7437_1727 or Sta7437_3733 or Sta7437_0772 | -
L-Glutamate:NADP+ oxidoreductase (deaminating) | H2O + NADP(+) + L-glutamate ⇌ H(+) + NH4(+) + 2-oxoglutarate + NADPH | intracellular | 1.4.1.13, 1.4.1.2, 1.4.1.3, 1.4.1.4 | Sta7437_3733 or Sta7437_1727 or Sta7437_2251 | -
L-glutamate:NAD+ oxidoreductase (deaminating) | H2O + NAD(+) + L-glutamate ⇌ H(+) + NADH(2-) + NH4(+) + 2-oxoglutarate | intracellular | 1.4.1.2, 1.4.1.3, 1.4.1.4 | Sta7437_3733 or Sta7437_1727 or Sta7437_2251 | -
nitrite:NAD+ oxidoreductase | H(+) + NADH(2-) + nitrate ⇌ nitrite + H2O + NAD(+) | intracellular | 1.17.3.2, 1.7.1.1, 1.7.1.2 | Sta7437_1533 | -
nitrite:ferredoxin oxidoreductase | nitrite + 2 oxidized ferredoxin + H2O ⇌ 2 reduced ferredoxin + nitrate | intracellular | 1.7.7.2 | Sta7437_1533 | -
nitrite:NADP+ oxidoreductase | H(+) + nitrate + NADPH ⇌ nitrite + H2O + NADP(+) | intracellular | 1.7.1.1, 1.7.1.2, 1.7.1.3 | Sta7437_1533 | -
nitrite:acceptor oxidoreductase | nitrite + H2O + an oxidized electron acceptor ⇌ nitrate + AH2 | intracellular | 1.7.99.4 | Sta7437_1533 | -
carbonate hydro-lyase (carbon-dioxide-forming) | H(+) + bicarbonate ⇌ CO(2) + H2O | intracellular | 1.6.5.4, 4.2.1.1 | Sta7437_0466 or Sta7437_0737 or Sta7437_1880 or Sta7437_1967 | -
Cyanate C-N-lyase | H(+) + CO(2) + carbamate ⇌ H(+) + isocyanic acid + bicarbonate | intracellular | 4.2.1.104 | Sta7437_0636 | -

Subsystem: Nitrogen metabolism